One subsystem of Gut microbiome atlas model msp_0266, a genome-scale metabolic model of Fusobacterium ulcerans (metagenomic species pangenome msp_0266): 11 reactions.
The model file names no subsystems; reactions are grouped by the subsystem or pathway that their identifiers have in BiGG, VMH, KEGG or MetaCyc, so a group may be only a fragment of its pathway.

1. butyraldehyde:NAD+ oxidoreductase (CoA-acetylating), EC 1.2.1.10, 1.2.1.57
   NAD + CoA + Butanal → NADH + H+ + Butyryl-CoA  (cytosol)

2. Butanoyl-CoA:orthophosphate butanoyltransferase, EC 2.3.1.19
   Phosphate + H+ + Butyryl-CoA ⇌ CoA + Butanoylphosphate  (cytosol)

3. ATP:butyrate 1-phosphotransferase, EC 2.7.2.7
   ADP + Butanoylphosphate → ATP + H+ + Butyrate  (cytosol)

4. Butanoyl-CoA:acetate CoA-transferase, EC 2.8.3.8
   Acetate + Butyryl-CoA → Acetyl-CoA + Butyrate  (cytosol)

5. acetyl-CoA: 4-hydroxybutanoate CoA transferase, EC 2.8.3.-
   Acetyl-CoA + 4-Hydroxybutanoate ⇌ Acetate + 4-Hydroxybutyryl-CoA  (cytosol)

6. 4-hydroxybutyryl-CoA dehydratase, EC 4.2.1.120
   4-Hydroxybutyryl-CoA ⇌ H2O + 3-Butenoyl-CoA  (cytosol)

7. Vinylacetyl-CoA delta3-delta2-isomerase, EC 5.3.3.3
   3-Butenoyl-CoA ⇌ Crotonyl-CoA  (cytosol)

8. 4-Hydroxybutanoate:NAD+ oxidoreductase, EC 1.1.1.61
   NADH + H+ + 4-Oxobutanoate → NAD + 4-Hydroxybutanoate  (cytosol)

9. rxn02527, EC 1.1.1.-
   NADH + H+ + Butanal → NAD + n-Butanol  (cytosol)

10. rxn02528, EC 1.1.1.-
   NADPH + H+ + Butanal ⇌ NADP + n-Butanol  (cytosol)

11. 3-Butyn-1-al:NAD+ oxidoreductase, EC 1.2.1.3
   H2O + NAD + 3-Butyn-1-al → NADH + 2 H+ + 3-Butynoate  (cytosol)

Subsystem: Butanoate metabolism